Cardiolipin Biosynthesis CL(14:0/i-15:0/i-22:0/24:0) (SMP0634475)

Organism: Rattus norvegicus
Category: Metabolite Pathway / Metabolic
Propagated by homology from SMP0203570

Summary:
Cardiolipin (CL) is an important component of the inner mitochondrial membrane where it constitutes about 20% of the total lipid composition. It is essential for the optimal function of numerous enzymes that are involved in mitochondrial energy metabolism (Wikipedia). Cardiolipin biosynthesis occurs mainly in the mitochondria, but there also exists an alternative synthesis route for CDP-diacylglycerol that takes place in the endoplasmic reticulum. This second route may supplement this pathway. All membrane-localized enzymes are coloured dark green in the image. First, dihydroxyacetone phosphate (or glycerone phosphate) from glycolysis is used by the cytosolic enzyme glycerol-3-phosphate dehydrogenase [NAD(+)] to synthesize sn-glycerol 3-phosphate. Second, the mitochondrial outer membrane enzyme glycerol-3-phosphate acyltransferase esterifies an acyl-group to the sn-1 position of sn-glycerol 3-phosphate to form 1-acyl-sn-glycerol 3-phosphate (lysophosphatidic acid or LPA). Third, the enzyme 1-acyl-sn-glycerol-3-phosphate acyltransferase converts LPA into phosphatidic acid (PA or 1,2-diacyl-sn-glycerol 3-phosphate) by esterifying an acyl-group to the sn-2 position of the glycerol backbone. PA is then transferred to the inner mitochondrial membrane to continue cardiolipin synthesis. Fourth, magnesium-dependent phosphatidate cytidylyltransferase catalyzes the conversion of PA into CDP-diacylglycerol. Fifth, CDP-diacylglycerol--glycerol-3-phosphate 3-phosphatidyltransferase synthesizes phosphatidylglycerophosphate (PGP). Sixth, phosphatidylglycerophosphatase and protein-tyrosine phosphatase dephosphorylates PGP to form phosphatidylglycerol (PG). Last, cardiolipin synthase catalyzes the synthesis of cardiolipin by transferring a phosphatidyl group from a second CDP-diacylglycerol to PG. It requires a divalent metal cation cofactor.

References:
PMID 15057822, PMID 22673903, PMID 15489334, PMID 15632090